Pathway: Biosynthesis of nucleotide sugars - Metapseudomonas furukawaii
KEGG pathway pfuw01250
Organism: Metapseudomonas furukawaii (Prokaryotes > Bacteria > other Gammaproteobacteria > Metapseudomonas)
Projected from a reference pathway through KEGG orthologs, so not all of it need apply to this organism.
Class: Pathway map

UDP-MurNAc biosynthesis, Fru-6P => UDP-MurNAc (module M00995, complete in this genome):
(1) D-Fructose 6-phosphate => D-Glucosamine 6-phosphate. L-Glutamine + D-Fructose 6-phosphate <=> L-Glutamate + D-Glucosamine 6-phosphate (R00768, EC 2.6.1.16). Catalysed by glutamine---fructose-6-phosphate transaminase (isomerizing): KF707C_56810.
(2) D-Glucosamine 6-phosphate => alpha-D-Glucosamine 1-phosphate. alpha-D-Glucosamine 1-phosphate <=> D-Glucosamine 6-phosphate (R02060, EC 5.4.2.10). Catalysed by phosphoglucosamine mutase: KF707C_49150.
(3) alpha-D-Glucosamine 1-phosphate => N-Acetyl-alpha-D-glucosamine 1-phosphate. Acetyl-CoA + alpha-D-Glucosamine 1-phosphate <=> CoA + N-Acetyl-alpha-D-glucosamine 1-phosphate (R05332, EC 2.3.1.157). Catalysed by bifunctional UDP-N-acetylglucosamine pyrophosphorylase / glucosamine-1-phosphate N-acetyltransferase: KF707C_56830.
(4) N-Acetyl-alpha-D-glucosamine 1-phosphate => UDP-N-acetyl-alpha-D-glucosamine. UTP + N-Acetyl-alpha-D-glucosamine 1-phosphate <=> Diphosphate + UDP-N-acetyl-alpha-D-glucosamine (R00416, EC 2.7.7.23). Catalysed by bifunctional UDP-N-acetylglucosamine pyrophosphorylase / glucosamine-1-phosphate N-acetyltransferase: KF707C_56830.
(5) UDP-N-acetyl-alpha-D-glucosamine => UDP-N-acetyl-3-(1-carboxyvinyl)-D-glucosamine. Phosphoenolpyruvate + UDP-N-acetyl-alpha-D-glucosamine <=> UDP-N-acetyl-3-(1-carboxyvinyl)-D-glucosamine + Orthophosphate (R00660, EC 2.5.1.7). Catalysed by UDP-N-acetylglucosamine 1-carboxyvinyltransferase: KF707C_9680.
(6) UDP-N-acetyl-3-(1-carboxyvinyl)-D-glucosamine => UDP-N-acetylmuramate. UDP-N-acetylmuramate + NAD+ <=> UDP-N-acetyl-3-(1-carboxyvinyl)-D-glucosamine + NADH + H+ (R03191, EC 1.3.1.98). Catalysed by UDP-N-acetylmuramate dehydrogenase: KF707C_34120. Alternatively: UDP-N-acetylmuramate + NADP+ <=> UDP-N-acetyl-3-(1-carboxyvinyl)-D-glucosamine + NADPH + H+ (R03192, EC 1.3.1.98). Catalysed by UDP-N-acetylmuramate dehydrogenase: KF707C_34120.

CMP-KDO biosynthesis, ribulose-5P => CMP-KDO (module M00063, complete in this genome):
(1) D-Ribulose 5-phosphate => D-Arabinose 5-phosphate. D-Arabinose 5-phosphate <=> D-Ribulose 5-phosphate (R01530, EC 5.3.1.13). Catalysed by arabinose-5-phosphate isomerase: KF707C_9600.
(2) D-Arabinose 5-phosphate => 3-Deoxy-D-manno-octulosonate 8-phosphate. 3-Deoxy-D-manno-octulosonate 8-phosphate + Orthophosphate <=> Phosphoenolpyruvate + D-Arabinose 5-phosphate + H2O (R03254, EC 2.5.1.55). Catalysed by 2-dehydro-3-deoxyphosphooctonate aldolase (KDO 8-P synthase): KF707C_45140.
(3) 3-Deoxy-D-manno-octulosonate 8-phosphate => 3-Deoxy-D-manno-octulosonate. 3-Deoxy-D-manno-octulosonate 8-phosphate + H2O <=> 3-Deoxy-D-manno-octulosonate + Orthophosphate (R03350, EC 3.1.3.45). Catalysed by 3-deoxy-D-manno-octulosonate 8-phosphate phosphatase (KDO 8-P phosphatase): KF707C_9590.
(4) 3-Deoxy-D-manno-octulosonate => CMP-3-deoxy-D-manno-octulosonate. CTP + 3-Deoxy-D-manno-octulosonate <=> Diphosphate + CMP-3-deoxy-D-manno-octulosonate (R03351, EC 2.7.7.38). Catalysed by 3-deoxy-manno-octulosonate cytidylyltransferase (CMP-KDO synthetase): KF707C_34140.

dTDP-L-Rha biosynthesis, Glc-1P => dTDP-L-Rha (module M00793, complete in this genome):
(1) D-Glucose 1-phosphate => dTDP-glucose. dTTP + D-Glucose 1-phosphate <=> Diphosphate + dTDP-glucose (R02328, EC 2.7.7.24). Catalysed by glucose-1-phosphate thymidylyltransferase: KF707C_17300, KF707C_53990.
(2) dTDP-glucose => dTDP-4-oxo-6-deoxy-D-glucose. dTDP-glucose <=> dTDP-4-oxo-6-deoxy-D-glucose + H2O (R06513, EC 4.2.1.46). Catalysed by dTDP-glucose 4,6-dehydratase: KF707C_17290, KF707C_53980.
(3) dTDP-4-oxo-6-deoxy-D-glucose <=> dTDP-4-dehydro-beta-L-rhamnose (R06514, EC 5.1.3.13). Catalysed by dTDP-4-dehydrorhamnose 3,5-epimerase: KF707C_54000.
(4) dTDP-4-dehydro-beta-L-rhamnose => dTDP-L-rhamnose. dTDP-L-rhamnose + NADP+ <=> dTDP-4-dehydro-beta-L-rhamnose + NADPH + H+ (R02777, EC 1.1.1.133). Catalysed by dTDP-4-dehydrorhamnose reductase: KF707C_54010, KF707C_6290.

UDP-MurNAc biosynthesis, anhMurNAc => UDP-MurNAc (module M00996, complete in this genome):
(1) 1,6-Anhydro-N-acetyl-beta-muramate => N-Acetylmuramic acid 6-phosphate. ATP + 1,6-Anhydro-N-acetyl-beta-muramate + H2O <=> ADP + N-Acetylmuramic acid 6-phosphate (R12755, EC 2.7.1.170). Catalysed by anhydro-N-acetylmuramic acid kinase: KF707C_5360.
(2) N-Acetylmuramic acid 6-phosphate => N-Acetylmuramate. N-Acetylmuramic acid 6-phosphate + H2O <=> N-Acetylmuramate + Orthophosphate (R11785, EC 3.1.3.105). Catalysed by N-acetyl-D-muramate 6-phosphate phosphatase: KF707C_39350.
(3) N-Acetylmuramate => N-Acetylmuramic acid alpha-1-phosphate. N-Acetylmuramate + ATP <=> N-Acetylmuramic acid alpha-1-phosphate + ADP (R11024, EC 2.7.1.221). Catalysed by N-acetylmuramate 1-kinase: KF707C_5070.
(4) N-Acetylmuramic acid alpha-1-phosphate => UDP-N-acetylmuramate. N-Acetylmuramic acid alpha-1-phosphate + UTP <=> UDP-N-acetylmuramate + Diphosphate (R11025, EC 2.7.7.99). Catalysed by N-acetyl-alpha-D-muramate 1-phosphate uridylyltransferase: KF707C_5080.

UDP-Glc biosynthesis, Glc => UDP-Glc (module M00549, complete in this genome):
(1) alpha-D-Glucose => alpha-D-Glucose 6-phosphate. ATP + alpha-D-Glucose <=> ADP + alpha-D-Glucose 6-phosphate (R01786, EC 2.7.1.2). Catalysed by glucokinase: KF707C_41860.
(2) alpha-D-Glucose 6-phosphate => D-Glucose 1-phosphate. D-Glucose 1-phosphate <=> alpha-D-Glucose 6-phosphate (R00959, EC 5.4.2.2). Catalysed by phosphomannomutase / phosphoglucomutase: KF707C_55690.
(3) D-Glucose 1-phosphate => UDP-glucose. UTP + D-Glucose 1-phosphate <=> Diphosphate + UDP-glucose (R00289, EC 2.7.7.9). Catalysed by UTP--glucose-1-phosphate uridylyltransferase: KF707C_27210.

GDP-Man biosynthesis, Fru-6P => GDP-Man (module M01000, complete in this genome):
(1) D-Fructose 6-phosphate <=> D-Mannose 6-phosphate. D-Mannose 6-phosphate <=> D-Fructose 6-phosphate (R00772, EC 5.3.1.8). Catalysed by mannose-1-phosphate guanylyltransferase / mannose-6-phosphate isomerase: KF707C_11050.
(2) D-Mannose 6-phosphate <=> D-Mannose 1-phosphate (R01818, EC 5.4.2.8). Catalysed by phosphomannomutase / phosphoglucomutase: KF707C_55690.
(3) D-Mannose 1-phosphate => GDP-mannose. GTP + D-Mannose 1-phosphate <=> Diphosphate + GDP-mannose (R00885, EC 2.7.7.13). Catalysed by mannose-1-phosphate guanylyltransferase / mannose-6-phosphate isomerase: KF707C_11050.

UDP-GlcA/GalA biosynthesis, UDP-Glc => UDP-GlcA => UDP-GalA (module M00999, complete in this genome):
(1) UDP-glucose => UDP-glucuronate. UDP-glucose + H2O + 2 NAD+ <=> UDP-glucuronate + 2 NADH + 2 H+ (R00286, EC 1.1.1.22). Catalysed by UDPglucose 6-dehydrogenase: KF707C_25680, KF707C_27200.
(2) UDP-glucuronate <=> UDP-D-galacturonate (R01385, EC 5.1.3.6). Catalysed by UDP-glucuronate 4-epimerase: KF707C_25670.

ADP-LDmanHep biosynthesis, sedoheptulose-7P => ADP-LDmanHep (module M00064, partly present):
(1) Sedoheptulose 7-phosphate <=> D-glycero-beta-D-manno-Heptose 7-phosphate (R05645, EC 5.3.1.28). Catalysed by D-sedoheptulose 7-phosphate isomerase: KF707C_12480, KF707C_9910.
(2) D-glycero-beta-D-manno-Heptose 7-phosphate => D-glycero-beta-D-manno-Heptose 1,7-bisphosphate. ATP + D-glycero-beta-D-manno-Heptose 7-phosphate <=> ADP + D-glycero-beta-D-manno-Heptose 1,7-bisphosphate (R05646, EC 2.7.1.167). Catalysed by D-beta-D-heptose 7-phosphate kinase / D-beta-D-heptose 1-phosphate adenosyltransferase: KF707C_52410.
(3) D-glycero-beta-D-manno-Heptose 1,7-bisphosphate => D-glycero-beta-D-manno-Heptose 1-phosphate. D-glycero-beta-D-manno-Heptose 1,7-bisphosphate + H2O <=> D-glycero-beta-D-manno-Heptose 1-phosphate + Orthophosphate (R05647, EC 3.1.3.82). Catalysed by D-glycero-D-manno-heptose 1,7-bisphosphate phosphatase: KF707C_80.
(4) D-glycero-beta-D-manno-Heptose 1-phosphate => ADP-D-glycero-beta-D-manno-heptose. ATP + D-glycero-beta-D-manno-Heptose 1-phosphate <=> Diphosphate + ADP-D-glycero-beta-D-manno-heptose (R05644, EC 2.7.7.70). Catalysed by D-beta-D-heptose 7-phosphate kinase / D-beta-D-heptose 1-phosphate adenosyltransferase: KF707C_52410.
(5) ADP-D-glycero-beta-D-manno-heptose => ADP-L-glycero-beta-D-manno-heptose. Reaction R05176. No gene is listed for this step.

CDP-Tyv biosynthesis, Glc-1P => CDP-Par => CDP-Tyv (module M01029, partly present):
(1) D-Glucose 1-phosphate => CDP-glucose. CTP + D-Glucose 1-phosphate <=> Diphosphate + CDP-glucose (R00956, EC 2.7.7.33). Catalysed by glucose-1-phosphate cytidylyltransferase: KF707C_40330.
(2) CDP-glucose => CDP-4-dehydro-6-deoxy-D-glucose. CDP-glucose <=> CDP-4-dehydro-6-deoxy-D-glucose + H2O (R02426, EC 4.2.1.45). Catalysed by CDP-glucose 4,6-dehydratase: KF707C_40320.
(3) CDP-4-dehydro-6-deoxy-D-glucose => CDP-4-dehydro-3,6-dideoxy-D-glucose. CDP-4-dehydro-3,6-dideoxy-D-glucose + NAD+ + H2O <=> CDP-4-dehydro-6-deoxy-D-glucose + NADH + H+ (R03391, EC 1.17.1.1). Catalysed by CDP-4-dehydro-6-deoxyglucose reductase, E3: KF707C_54700; CDP-4-dehydro-6-deoxyglucose reductase, E1: KF707C_40310. Alternatively: CDP-4-dehydro-3,6-dideoxy-D-glucose + NADP+ + H2O <=> CDP-4-dehydro-6-deoxy-D-glucose + NADPH + H+ (R03392, EC 1.17.1.1). Catalysed by CDP-4-dehydro-6-deoxyglucose reductase, E3: KF707C_54700; CDP-4-dehydro-6-deoxyglucose reductase, E1: KF707C_40310.
(4) CDP-4-dehydro-3,6-dideoxy-D-glucose => CDP-3,6-dideoxy-D-glucose. Reaction R04265. No gene is listed for this step.
(5) CDP-3,6-dideoxy-D-glucose => CDP-3,6-dideoxy-D-mannose. Reaction R04266. No gene is listed for this step.

GDP-DDmanHep biosynthesis, sedoheptulose-7P => GDP-DDmanHep (module M01028, partly present):
(1) Sedoheptulose 7-phosphate <=> D-glycero-alpha-D-manno-Heptose 7-phosphate (R09769, EC 5.3.1.28). Catalysed by D-sedoheptulose 7-phosphate isomerase: KF707C_12480, KF707C_9910.
(2) D-glycero-alpha-D-manno-Heptose 7-phosphate => D-glycero-alpha-D-manno-Heptose 1,7-bisphosphate. Reaction R09770. No gene is listed for this step.
(3) D-glycero-alpha-D-manno-Heptose 1,7-bisphosphate => D-glycero-alpha-D-manno-Heptose 1-phosphate. D-glycero-alpha-D-manno-Heptose 1,7-bisphosphate + H2O <=> D-glycero-alpha-D-manno-Heptose 1-phosphate + Orthophosphate (R09771, EC 3.1.3.83). Catalysed by D-glycero-D-manno-heptose 1,7-bisphosphate phosphatase: KF707C_80.
(4) D-glycero-alpha-D-manno-Heptose 1-phosphate => GDP-D-glycero-alpha-D-manno-heptose. Reaction R09772. No gene is listed for this step.

Further reactions:
UDP-N-acetyl-alpha-D-glucosamine => UDP-2-acetamido-4-dehydro-2,6-dideoxyglucose. UDP-N-acetyl-alpha-D-glucosamine <=> UDP-2-acetamido-4-dehydro-2,6-dideoxyglucose + H2O (R10266, EC 4.2.1.135). Catalysed by UDP-N-acetylglucosamine 4,6-dehydratase: KF707C_17370, KF707C_35800.
UDP-2-acetamido-3-amino-2,3-dideoxy-alpha-D-glucuronate => UDP-2,3-diacetamido-2,3-dideoxy-alpha-D-glucuronate. Acetyl-CoA + UDP-2-acetamido-3-amino-2,3-dideoxy-alpha-D-glucuronate <=> CoA + UDP-2,3-diacetamido-2,3-dideoxy-alpha-D-glucuronate (R10100, EC 2.3.1.201). Catalysed by UDP-2-acetamido-3-amino-2,3-dideoxy-glucuronate N-acetyltransferase: KF707C_52480.
dTDP-4-oxo-6-deoxy-D-glucose => dTDP-4-amino-4,6-dideoxy-D-glucose. dTDP-4-amino-4,6-dideoxy-D-glucose + 2-Oxoglutarate <=> dTDP-4-oxo-6-deoxy-D-glucose + L-Glutamate (R02773, EC 2.6.1.33). Catalysed by dTDP-4-amino-4,6-dideoxy-D-glucose transaminase: KF707C_17310.
UDP-glucuronate => UDP-D-xylose. UDP-glucuronate <=> UDP-D-xylose + CO2 (R01384, EC 4.1.1.35). Catalysed by UDP-glucuronate decarboxylase: KF707C_40270.
UDP-glucose <=> UDP-alpha-D-galactose (R00291, EC 5.1.3.2). Catalysed by UDP-glucose 4-epimerase: KF707C_6300.
GDP-mannose => GDP-D-mannuronate. GDP-mannose + H2O + 2 NAD+ <=> GDP-D-mannuronate + 2 NADH + 2 H+ (R00880, EC 1.1.1.132). Catalysed by GDP-mannose 6-dehydrogenase: KF707C_11170.
alpha-D-Glucose 6-phosphate <=> D-Fructose 6-phosphate (R13199, EC 5.3.1.9). Catalysed by glucose-6-phosphate isomerase: KF707C_48930.
N-Acetyl-D-glucosamine => N-Acetyl-alpha-D-glucosamine 1-phosphate. N-Acetyl-D-glucosamine + ATP <=> N-Acetyl-alpha-D-glucosamine 1-phosphate + ADP (R08968, EC 2.7.1.162, 2.7.1.-). Catalysed by N-acetylmuramate 1-kinase: KF707C_5070.

Modules complete in this genome:
CMP-KDO biosynthesis, ribulose-5P => CMP-KDO (M00063)
UDP-Glc biosynthesis, Glc => UDP-Glc (M00549)
dTDP-L-Rha biosynthesis, Glc-1P => dTDP-L-Rha (M00793)
UDP-GlcNAc biosynthesis, prokaryotes, Fru-6P => UDP-GlcNAc (M00909)
UDP-MurNAc biosynthesis, Fru-6P => UDP-MurNAc (M00995)
UDP-GlcA/GalA biosynthesis, UDP-Glc => UDP-GlcA => UDP-GalA (M00999)
UDP-MurNAc biosynthesis, anhMurNAc => UDP-MurNAc (M00996)
GDP-Man biosynthesis, Fru-6P => GDP-Man (M01000)
